Glycerophospholipid metabolism in Salmonella enterica subsp enterica serovar Enteritidis str 607307 2 (part 2 of 2)
Subsystem of AGORA2 Salmonella enterica subsp enterica serovar Enteritidis str 607307 2, a genome-scale metabolic model of Salmonella enterica subsp enterica serovar Enteritidis str 607307 2, version 2.01. It holds 189 reactions and 26 genes.

- CDP-1,2-dianteisoheptadecanoylglycerol (14-methyl-hexadecanoyl, anteiso-C17) + Glycerol 3-phosphate => CMP + H+ + Phosphatidylglycerophosphate (14-methyl-hexadecanoyl, anteiso-C17) in the cytosol. anteisoheptadecanoyl-CDPdiacylglycerolsn-glycerol-3-phosphate 3-phosphatidyltransferase (EC 2.7.8.5), encoded by SEEE3072_RS38220.
- H2O + Phosphatidylglycerophosphate (14-methyl-hexadecanoyl, anteiso-C17) => Phosphatidylglycerol (14-methyl-hexadecanoyl, anteiso-C17) + phosphate in the cytosol. anteisoheptadecanoyl-Phosphatidylglycerophosphate phosphohydrolase (EC 3.1.3.27), encoded by SEEE3072_RS31340 or SEEE3072_RS41680.
- CDP-1,2-dianteisoheptadecanoylglycerol (14-methyl-hexadecanoyl, anteiso-C17) + L-serine => CMP + H+ + Phosphatidylserine (14-methyl-hexadecanoyl, anteiso-C17) in the cytosol. anteisoheptadecanoyl-CDPdiacylglycerol-serine O-phosphatidyltransferase (EC 2.7.8.8), encoded by SEEE3072_RS37850.
- H+ + Phosphatidylserine (14-methyl-hexadecanoyl, anteiso-C17) => CO2 + Phosphatidylethanolamine (14-methyl-hexadecanoyl, anteiso-C17) in the cytosol. anteisoheptadecanoyl-phosphatidylserine decarboxylase (EC 4.1.1.65), encoded by SEEE3072_RS29465.
- Glycerol 3-phosphate + H+ + fa1coa,Iso-C14:0 CoA Isotetradecanoyl-CoA => 1-isotetradecanoyl-sn-glycerol 3-phosphate (12-methyl-tridecanoyl, iso-C14) + CoA in the cytosol. isotetradecanoyl-glycerol-3-phosphate O-acyltransferase (EC 2.3.1.15), encoded by SEEE3072_RS28930 or (SEEE3072_RS35375 and SEEE3072_RS44535).
- 1-isotetradecanoyl-sn-glycerol 3-phosphate (12-methyl-tridecanoyl, iso-C14) + fa1coa,Iso-C14:0 CoA Isotetradecanoyl-CoA => CoA + H+ + 1,2-diisotetradecanoyl-sn-glycerol 3-phosphate (12-methyl-tridecanoyl, iso-C14) in the cytosol. isotetradecanoyl-1-acylglycerol-3-phosphate O-acyltransferase (EC 2.3.1.51), encoded by SEEE3072_RS44700.
- CTP + H+ + 1,2-diisotetradecanoyl-sn-glycerol 3-phosphate (12-methyl-tridecanoyl, iso-C14) => CDP-1,2-diisotetradecanoylglycerol (12-methyl-tridecanoyl, iso-C14) + Diphosphate in the cytosol. isotetradecanoyl-phosphatidate cytidylyltransferase (EC 2.7.7.41), encoded by SEEE3072_RS33205.
- CDP-1,2-diisotetradecanoylglycerol (12-methyl-tridecanoyl, iso-C14) + Glycerol 3-phosphate => CMP + H+ + Phosphatidylglycerophosphate (12-methyltridecanoyl, iso-C14) in the cytosol. isotetradecanoyl-CDPdiacylglycerolsn-glycerol-3-phosphate 3-phosphatidyltransferase (EC 2.7.8.5), encoded by SEEE3072_RS38220.
- H2O + Phosphatidylglycerophosphate (12-methyltridecanoyl, iso-C14) => Phosphatidylglycerol (12-methyltridecanoyl, iso-C14) + phosphate in the cytosol. isotetradecanoyl-Phosphatidylglycerophosphate phosphohydrolase (EC 3.1.3.27), encoded by SEEE3072_RS31340 or SEEE3072_RS41680.
- CDP-1,2-diisotetradecanoylglycerol (12-methyl-tridecanoyl, iso-C14) + L-serine => CMP + H+ + Phosphatidylserine (12-methyl-tridecanoyl, iso-C14) in the cytosol. isotetradecanoyl-CDPdiacylglycerol-serine O-phosphatidyltransferase (EC 2.7.8.8), encoded by SEEE3072_RS37850.
- H+ + Phosphatidylserine (12-methyl-tridecanoyl, iso-C14) => CO2 + Phosphatidylethanolamine (12-methyl-tridecanoyl, iso-C14) in the cytosol. isotetradecanoyl-phosphatidylserine decarboxylase (EC 4.1.1.65), encoded by SEEE3072_RS29465.
- Glycerol 3-phosphate + H+ + fa3coa,Iso-C15:0 CoA Isopentadecanoyl-CoA => 1-isopentadecanoyl-sn-glycerol 3-phosphate (13-methyl-tetradecanoyl, iso-C15) + CoA in the cytosol. isopentadecanoyl-glycerol-3-phosphate O-acyltransferase (EC 2.3.1.15), encoded by SEEE3072_RS28930 or (SEEE3072_RS35375 and SEEE3072_RS44535).
- 1-isopentadecanoyl-sn-glycerol 3-phosphate (13-methyl-tetradecanoyl, iso-C15) + fa3coa,Iso-C15:0 CoA Isopentadecanoyl-CoA => CoA + H+ + 1,2-diisopentadecanoyl-sn-glycerol 3-phosphate (13-methyl-tetradecanoyl, iso-C15) in the cytosol. isopentadecanoyl-1-acylglycerol-3-phosphate O-acyltransferase (EC 2.3.1.51), encoded by SEEE3072_RS44700.
- CTP + H+ + 1,2-diisopentadecanoyl-sn-glycerol 3-phosphate (13-methyl-tetradecanoyl, iso-C15) => CDP-1,2-diisopentadecanoylglycerol (13-methyl-tetradecanoyl, iso-C15) + Diphosphate in the cytosol. isopentadecanoyl-phosphatidate cytidylyltransferase (EC 2.7.7.41), encoded by SEEE3072_RS33205.
- CDP-1,2-diisopentadecanoylglycerol (13-methyl-tetradecanoyl, iso-C15) + Glycerol 3-phosphate => CMP + H+ + Phosphatidylglycerophosphate (13-methyltetradecanoyl, iso-C15) in the cytosol. isopentadecanoyl-CDPdiacylglycerolsn-glycerol-3-phosphate 3-phosphatidyltransferase (EC 2.7.8.5), encoded by SEEE3072_RS38220.
- H2O + Phosphatidylglycerophosphate (13-methyltetradecanoyl, iso-C15) => Phosphatidylglycerol (13-methyltetradecanoyl, iso-C15) + phosphate in the cytosol. isopentadecanoyl-Phosphatidylglycerophosphate phosphohydrolase (EC 3.1.3.27), encoded by SEEE3072_RS31340 or SEEE3072_RS41680.
- CDP-1,2-diisopentadecanoylglycerol (13-methyl-tetradecanoyl, iso-C15) + L-serine => CMP + H+ + Phosphatidylserine (13-methyl-tetradecanoyl, iso-C15) in the cytosol. isopentadecanoyl-CDPdiacylglycerol-serine O-phosphatidyltransferase (EC 2.7.8.8), encoded by SEEE3072_RS37850.
- H+ + Phosphatidylserine (13-methyl-tetradecanoyl, iso-C15) => CO2 + Phosphatidylethanolamine (13-methyl-tetradecanoyl, iso-C15) in the cytosol. isopentadecanoyl-phosphatidylserine decarboxylase (EC 4.1.1.65), encoded by SEEE3072_RS29465.
- Glycerol 3-phosphate + H+ + fa6coa,Iso-C16:0 CoA Isohexadecanoyl-CoA => 1-isohexadecanoyl-sn-glycerol 3-phosphate (14-methyl-pentadecanoyl, iso-C16) + CoA in the cytosol. isohexadecanoyl-glycerol-3-phosphate O-acyltransferase (EC 2.3.1.15), encoded by SEEE3072_RS28930 or (SEEE3072_RS35375 and SEEE3072_RS44535).
- 1-isohexadecanoyl-sn-glycerol 3-phosphate (14-methyl-pentadecanoyl, iso-C16) + fa6coa,Iso-C16:0 CoA Isohexadecanoyl-CoA => CoA + H+ + 1,2-diisohexadecanoyl-sn-glycerol 3-phosphate (14-methyl-pentadecanoyl, iso-C16) in the cytosol. isohexadecanoyl-1-acylglycerol-3-phosphate O-acyltransferase (EC 2.3.1.51), encoded by SEEE3072_RS44700.
- CTP + H+ + 1,2-diisohexadecanoyl-sn-glycerol 3-phosphate (14-methyl-pentadecanoyl, iso-C16) => CDP-1,2-diisohexadecanoylglycerol (14-methyl-pentadecanoyl, iso-C16) + Diphosphate in the cytosol. isohexadecanoyl-phosphatidate cytidylyltransferase (EC 2.7.7.41), encoded by SEEE3072_RS33205.
- CDP-1,2-diisohexadecanoylglycerol (14-methyl-pentadecanoyl, iso-C16) + Glycerol 3-phosphate => CMP + H+ + Phosphatidylglycerophosphate (14-methylpentadecanoyl, iso-C16) in the cytosol. isohexadecanoyl-CDPdiacylglycerolsn-glycerol-3-phosphate 3-phosphatidyltransferase (EC 2.7.8.5), encoded by SEEE3072_RS38220.
- H2O + Phosphatidylglycerophosphate (14-methylpentadecanoyl, iso-C16) => Phosphatidylglycerol (14-methylpentadecanoyl, iso-C16) + phosphate in the cytosol. isohexadecanoyl-Phosphatidylglycerophosphate phosphohydrolase (EC 3.1.3.27), encoded by SEEE3072_RS31340 or SEEE3072_RS41680.
- CDP-1,2-diisohexadecanoylglycerol (14-methyl-pentadecanoyl, iso-C16) + L-serine => CMP + H+ + Phosphatidylserine (14-methyl-pentadecanoyl, iso-C16) in the cytosol. isohexadecanoyl-CDPdiacylglycerol-serine O-phosphatidyltransferase (EC 2.7.8.8), encoded by SEEE3072_RS37850.
- H+ + Phosphatidylserine (14-methyl-pentadecanoyl, iso-C16) => CO2 + Phosphatidylethanolamine (14-methyl-pentadecanoyl, iso-C16) in the cytosol. isohexadecanoyl-phosphatidylserine decarboxylase (EC 4.1.1.65), encoded by SEEE3072_RS29465.
- Glycerol 3-phosphate + fa11coa, Iso-C17:0 CoA Isoheptadecanoyl-CoA => 1-isoheptadecanoyl-sn-glycerol 3-phosphate (15-methyl-hexadecanoyl, iso-C17) + CoA in the cytosol. isoheptadecanoyl-glycerol-3-phosphate O-acyltransferase (EC 2.3.1.15), encoded by SEEE3072_RS28930 or (SEEE3072_RS44535 and SEEE3072_RS35375).
- 1-isoheptadecanoyl-sn-glycerol 3-phosphate (15-methyl-hexadecanoyl, iso-C17) + fa11coa, Iso-C17:0 CoA Isoheptadecanoyl-CoA => CoA + 1,2-diisoheptadecanoyl-sn-glycerol 3-phosphate (15-methyl-hexadecanoyl, iso-C17) in the cytosol. isoheptadecanoyl-1-acylglycerol-3-phosphate O-acyltransferase (EC 2.3.1.51), encoded by SEEE3072_RS44700.
- CTP + H+ + 1,2-diisoheptadecanoyl-sn-glycerol 3-phosphate (15-methyl-hexadecanoyl, iso-C17) => CDP-1,2-diisoheptadecanoylglycerol (15-methyl-hexadecanoyl, iso-C17) + Diphosphate in the cytosol. isoheptadecanoyl-phosphatidate cytidylyltransferase (EC 2.7.7.41), encoded by SEEE3072_RS33205.
- CDP-1,2-diisoheptadecanoylglycerol (15-methyl-hexadecanoyl, iso-C17) + Glycerol 3-phosphate => CMP + H+ + Phosphatidylglycerophosphate (15-methyl-hexadecanoyl, iso-C17) in the cytosol. isoheptadecanoyl-CDPdiacylglycerolsn-glycerol-3-phosphate 3-phosphatidyltransferase (EC 2.7.8.5), encoded by SEEE3072_RS38220.
- H2O + Phosphatidylglycerophosphate (15-methyl-hexadecanoyl, iso-C17) => Phosphatidylglycerol (15-methyl-hexadecanoyl, iso-C17) + phosphate in the cytosol. isoheptadecanoyl-Phosphatidylglycerophosphate phosphohydrolase (EC 3.1.3.27), encoded by SEEE3072_RS31340 or SEEE3072_RS41680.
- CDP-1,2-diisoheptadecanoylglycerol (15-methyl-hexadecanoyl, iso-C17) + L-serine => CMP + H+ + Phosphatidylserine (15-methyl-hexadecanoyl, iso-C17) in the cytosol. isoheptadecanoyl-CDPdiacylglycerol-serine O-phosphatidyltransferase (EC 2.7.8.8), encoded by SEEE3072_RS37850.
- H+ + Phosphatidylserine (15-methyl-hexadecanoyl, iso-C17) => CO2 + Phosphatidylethanolamine (15-methyl-hexadecanoyl, iso-C17) in the cytosol. isoheptadecanoyl-phosphatidylserine decarboxylase (EC 4.1.1.65), encoded by SEEE3072_RS29465.
- Glycerol 3-phosphate + NAD+ <=> Dihydroxyacetone phosphate + H+ + NADH in the cytosol. Glycerol-3-Phosphate Dehydrogenase (NAD) (EC 1.1.1.94), encoded by SEEE3072_RS27635.
- Glycerol 3-phosphate + NADP+ => Dihydroxyacetone phosphate + H+ + NADPH in the cytosol. glycerol-3-phosphate dehydrogenase (NADP) (EC 1.1.1.94), encoded by SEEE3072_RS27635.
- Glycerol 3-phosphate + Ubiquinone-8 => Dihydroxyacetone phosphate + Ubiquinol-8 in the cytosol. glycerol-3-phosphate dehydrogenase (ubiquinone-8) (EC 1.1.99.5), encoded by SEEE3072_RS27910 or (SEEE3072_RS25990 and SEEE3072_RS25985).
- Glycerol 3-phosphate + Menaquinone 8 => Dihydroxyacetone phosphate + Menaquinol 8 in the cytosol. glycerol-3-phosphate dehydrogenase (menaquinone-8) (EC 1.1.99.5), encoded by SEEE3072_RS27910 or (SEEE3072_RS25985 and SEEE3072_RS25990).
- 2-Demethylmenaquinone 8 + Glycerol 3-phosphate => 2-Demethylmenaquinol 8 + Dihydroxyacetone phosphate in the cytosol. glycerol-3-phosphate dehydrogenase (demethylmenaquinone-8) (EC 1.1.99.5), encoded by SEEE3072_RS27910 or (SEEE3072_RS25990 and SEEE3072_RS25985).
- FAD + Glycerol 3-phosphate => Dihydroxyacetone phosphate + FADH2 in the cytosol. glycerol 3 phosphate dehydrogenase FAD irreversible, encoded by SEEE3072_RS25985 or SEEE3072_RS27910 or SEEE3072_RS25990.
- CDP-1,2-ditetradecanoylglycerol + L-serine => CMP + H+ + phosphatidylserine (ditetradecanoyl, n-C14:0) in the cytosol. Phosphatidylserine syntase (n-C14:0) (EC 2.7.8.8), encoded by SEEE3072_RS37850.
- H+ + phosphatidylserine (ditetradecanoyl, n-C14:0) => CO2 + phosphatidylethanolamine (ditetradecanoyl, n-C14:0) in the cytosol. Phosphatidylserine decarboxylase (n-C14:0) (EC 4.1.1.65), encoded by SEEE3072_RS29465.
- ATP + CoA + Pimelate => AMP + Pimeloyl-CoA + Diphosphate in the cytosol. 6-carboxyhexanoate-CoA ligase (EC 6.2.1.14), no gene assigned.
- 1,2-Diacyl-sn-glycerol (didodecanoyl, n-C12:0) + ATP => ADP + H+ + 1,2-didodecanoyl-sn-glycerol 3-phosphate in the cytosol. diacylglycerol kinase (n-C12:0) (EC 2.7.1.107), encoded by SEEE3072_RS28935.
- 1,2-Diacyl-sn-glycerol (ditetradecanoyl, n-C14:0) + ATP => ADP + H+ + 1,2-ditetradecanoyl-sn-glycerol 3-phosphate in the cytosol. diacylglycerol kinase (n-C14:0) (EC 2.7.1.107), encoded by SEEE3072_RS28935.
- 1,2-Diacyl-sn-glycerol (ditetradec-7-enoyl, n-C14:1) + ATP => ADP + H+ + 1,2-ditetradec-7-enoyl-sn-glycerol 3-phosphate in the cytosol. diacylglycerol kinase (n-C14:1) (EC 2.7.1.107), encoded by SEEE3072_RS28935.
- 1,2-Diacyl-sn-glycerol (dihexadecanoyl, n-C16:0) + ATP => ADP + H+ + 1,2-dihexadecanoyl-sn-glycerol 3-phosphate in the cytosol. diacylglycerol kinase (n-C16:0) (EC 2.7.1.107), encoded by SEEE3072_RS28935.
- 1,2-Diacyl-sn-glycerol (dihexadec-9-enoyl, n-C16:1) + ATP => ADP + H+ + 1,2-dihexadec-9-enoyl-sn-glycerol 3-phosphate in the cytosol. diacylglycerol kinase (n-C16:1) (EC 2.7.1.107), encoded by SEEE3072_RS28935.
- 1,2-Diacyl-sn-glycerol (dioctadecanoyl, n-C18:0) + ATP => ADP + H+ + 1,2-dioctadecanoyl-sn-glycerol 3-phosphate in the cytosol. diacylglycerol kinase (n-C18:0) (EC 2.7.1.107), encoded by SEEE3072_RS28935.
- 1,2-Diacyl-sn-glycerol (dioctadec-11-enoyl, n-C18:1) + ATP => ADP + H+ + 1,2-dioctadec-11-enoyl-sn-glycerol 3-phosphate in the cytosol. diacylglycerol kinase (n-C18:1) (EC 2.7.1.107), encoded by SEEE3072_RS28935.
- sn-Glycero-3-phosphocholine + H2O => Choline + Glycerol 3-phosphate + H+ in the cytosol. Glycerophosphodiester Phosphodiesterase (Glycerophosphocholine) (EC 3.1.4.2, 3.1.4.46), encoded by SEEE3072_RS28040 or SEEE3072_RS26000.
- 1,2-Dianteisoheptadecanoyl-sn-glycerol + ATP => ADP + H+ + 1,2-dianteisoheptadecanoyl-sn-glycerol 3-phosphate (14-methyl-hexadecanoyl, anteiso-C17) in the cytosol. anteisoheptadecanoyl-Diacylglycerol kinase (EC 2.7.1.107), encoded by SEEE3072_RS28935.
- 1,2-Dianteisopentadecanoyl-sn-glycerol + ATP => ADP + H+ + 1,2-dianteisopentadecanoyl-sn-glycerol 3-phosphate (12-methyl-tetradecanoyl, anteiso-C15) in the cytosol. anteisopentadecanoyl-Diacylglycerol kinase (EC 2.7.1.107), encoded by SEEE3072_RS28935.
- 1,2-Diisoheptadecanoyl-sn-glycerol + ATP => ADP + H+ + 1,2-diisoheptadecanoyl-sn-glycerol 3-phosphate (15-methyl-hexadecanoyl, iso-C17) in the cytosol. isoheptadecanoyl-Diacylglycerol kinase (EC 2.7.1.107), encoded by SEEE3072_RS28935.
- 1,2-Diisohexadecanoyl-sn-glycerol + ATP => ADP + H+ + 1,2-diisohexadecanoyl-sn-glycerol 3-phosphate (14-methyl-pentadecanoyl, iso-C16) in the cytosol. isohexadecanoyl-Diacylglycerol kinase (EC 2.7.1.107), encoded by SEEE3072_RS28935.
- 1,2-Diisopentadecanoyl-sn-glycerol + ATP => ADP + H+ + 1,2-diisopentadecanoyl-sn-glycerol 3-phosphate (13-methyl-tetradecanoyl, iso-C15) in the cytosol. isopentadecanoyl-Diacylglycerol kinase (EC 2.7.1.107), encoded by SEEE3072_RS28935.
- 1,2-Diisotetradecanoyl-sn-glycerol + ATP => ADP + H+ + 1,2-diisotetradecanoyl-sn-glycerol 3-phosphate (12-methyl-tridecanoyl, iso-C14) in the cytosol. isotetradecanoyl-Diacylglycerol kinase (EC 2.7.1.107), encoded by SEEE3072_RS28935.
- 1-Acyl-sn-glycero-3-phosphoethanolamine (n-C12:0) + H2O => laurate + sn-Glycero-3-phosphoethanolamine + H+ in the cytosol. Lysophospholipase L1 (2-acylglycerophosphoethanolamine, n-C12:0) (EC 3.1.1.5), encoded by SEEE3072_RS37120.
- sn-Glycero-3-phosphoethanolamine + H2O => Ethanolamine + Glycerol 3-phosphate + H+ in the cytosol. Glycerophosphodiester phosphodiesterase (Glycerophosphoethanolamine) (EC 3.1.4.46), encoded by SEEE3072_RS28040 or SEEE3072_RS26000.
- 1-Acyl-sn-glycero-3-phosphoethanolamine (n-C14:0) + H2O => sn-Glycero-3-phosphoethanolamine + H+ + tetradecanoate (n-C14:0) in the cytosol. Lysophospholipase L1 (2-acylglycerophosphoethanolamine, n-C14:0) (EC 3.1.1.5), encoded by SEEE3072_RS37120.
- 1-Acyl-sn-glycero-3-phosphoethanolamine (n-C14:1) + H2O => sn-Glycero-3-phosphoethanolamine + H+ + tetradecenoate (n-C14:1) in the cytosol. Lysophospholipase L1 (2-acylglycerophosphoethanolamine, n-C14:1) (EC 3.1.1.5), encoded by SEEE3072_RS37120.
- 1-Acyl-sn-glycero-3-phosphoethanolamine (n-C16:0) + H2O => sn-Glycero-3-phosphoethanolamine + H+ + Hexadecanoate (n-C16:0) in the cytosol. Lysophospholipase L1 (2-acylglycerophosphoethanolamine, n-C16:0) (EC 3.1.1.5), encoded by SEEE3072_RS37120.
- 1-Acyl-sn-glycero-3-phosphoethanolamine (n-C16:1) + H2O => sn-Glycero-3-phosphoethanolamine + H+ + Hexadecenoate (n-C16:1) in the cytosol. Lysophospholipase L1 (2-acylglycerophosphoethanolamine, n-C16:1) (EC 3.1.1.5), encoded by SEEE3072_RS37120.
- 1-Acyl-sn-glycero-3-phosphoethanolamine (n-C18:0) + H2O => sn-Glycero-3-phosphoethanolamine + H+ + octadecanoate (n-C18:0) in the cytosol. Lysophospholipase L1 (2-acylglycerophosphoethanolamine, n-C18:0) (EC 3.1.1.5), encoded by SEEE3072_RS37120.
- 1-Acyl-sn-glycero-3-phosphoethanolamine (n-C18:1) + H2O => sn-Glycero-3-phosphoethanolamine + H+ + octadecenoate (n-C18:1) in the cytosol. Lysophospholipase L1 (2-acylglycerophosphoethanolamine, n-C18:1) (EC 3.1.1.5), encoded by SEEE3072_RS37120.
- 1-Acyl-sn-glycero-3-phosphoglycerol (n-C12:0) + H2O => laurate + Glycerophosphoglycerol + H+ in the cytosol. Lysophospholipase L1 (2-acylglycerophosphoglycerol, n-C12:0) (EC 3.1.1.5), encoded by SEEE3072_RS37120.
- Glycerophosphoglycerol + H2O => Glycerol 3-phosphate + Glycerol + H+ in the cytosol. Glycerophosphodiester phosphodiesterase (Glycerophosphoglycerol) (EC 3.1.4.46), encoded by SEEE3072_RS28040 or SEEE3072_RS26000.
- 1-Acyl-sn-glycero-3-phosphoglycerol (n-C14:0) + H2O => Glycerophosphoglycerol + H+ + tetradecanoate (n-C14:0) in the cytosol. Lysophospholipase L1 (2-acylglycerophosphoglycerol, n-C14:0) (EC 3.1.1.5), encoded by SEEE3072_RS37120.
- 1-Acyl-sn-glycero-3-phosphoglycerol (n-C14:1) + H2O => Glycerophosphoglycerol + H+ + tetradecenoate (n-C14:1) in the cytosol. Lysophospholipase L1 (2-acylglycerophosphoglycerol, n-C14:1) (EC 3.1.1.5), encoded by SEEE3072_RS37120.
- 1-Acyl-sn-glycero-3-phosphoglycerol (n-C16:0) + H2O => Glycerophosphoglycerol + H+ + Hexadecanoate (n-C16:0) in the cytosol. Lysophospholipase L1 (2-acylglycerophosphoglycerol, n-C16:0) (EC 3.1.1.5), encoded by SEEE3072_RS37120.
- 1-Acyl-sn-glycero-3-phosphoglycerol (n-C16:1) + H2O => Glycerophosphoglycerol + H+ + Hexadecenoate (n-C16:1) in the cytosol. Lysophospholipase L1 (2-acylglycerophosphoglycerol, n-C16:1) (EC 3.1.1.5), encoded by SEEE3072_RS37120.
- 1-Acyl-sn-glycero-3-phosphoglycerol (n-C18:0) + H2O => Glycerophosphoglycerol + H+ + octadecanoate (n-C18:0) in the cytosol. Lysophospholipase L1 (2-acylglycerophosphoglycerol, n-C18:0) (EC 3.1.1.5), encoded by SEEE3072_RS37120.
- 1-Acyl-sn-glycero-3-phosphoglycerol (n-C18:1) + H2O => Glycerophosphoglycerol + H+ + octadecenoate (n-C18:1) in the cytosol. Lysophospholipase L1 (2-acylglycerophosphoglycerol, n-C18:1) (EC 3.1.1.5), encoded by SEEE3072_RS37120.
- 2-dodecanoyl-sn-glycerol 3-phosphate + H2O => laurate + Glycerol 3-phosphate + 2 H+ in the cytosol. Lysophospholipase L2 (2-acylglycerophosphotidate, n-C12:0) (EC 3.1.1.5), encoded by SEEE3072_RS37120.
- 2-tetradecanoyl-sn-glycerol 3-phosphate + H2O => Glycerol 3-phosphate + 2 H+ + tetradecanoate (n-C14:0) in the cytosol. Lysophospholipase L2 (2-acylglycerophosphotidate, n-C14:0) (EC 3.1.1.5), encoded by SEEE3072_RS37120.
- 2-tetradec-7-enoyl-sn-glycerol 3-phosphate + H2O => Glycerol 3-phosphate + 2 H+ + tetradecenoate (n-C14:1) in the cytosol. Lysophospholipase L2 (2-acylglycerophosphotidate, n-C14:1) (EC 3.1.1.5), encoded by SEEE3072_RS37120.
- 2-hexadecanoyl-sn-glycerol 3-phosphate + H2O => Glycerol 3-phosphate + 2 H+ + Hexadecanoate (n-C16:0) in the cytosol. Lysophospholipase L2 (2-acylglycerophosphotidate, n-C16:0) (EC 3.1.1.5), encoded by SEEE3072_RS37120.
- 2-hexadec-9-enoyl-sn-glycerol 3-phosphate + H2O => Glycerol 3-phosphate + 2 H+ + Hexadecenoate (n-C16:1) in the cytosol. Lysophospholipase L2 (2-acylglycerophosphotidate, n-C16:1) (EC 3.1.1.5), encoded by SEEE3072_RS37120.
- 2-octadecanoyl-sn-glycerol 3-phosphate + H2O => Glycerol 3-phosphate + 2 H+ + octadecanoate (n-C18:0) in the cytosol. Lysophospholipase L2 (2-acylglycerophosphotidate, n-C18:0) (EC 3.1.1.5), encoded by SEEE3072_RS37120.
- 2-octadec-11-enoyl-sn-glycerol 3-phosphate + H2O => Glycerol 3-phosphate + 2 H+ + octadecenoate (n-C18:1) in the cytosol. Lysophospholipase L2 (2-acylglycerophosphotidate, n-C18:1) (EC 3.1.1.5), encoded by SEEE3072_RS37120.
- 2-Acyl-sn-glycero-3-phosphoethanolamine (n-C12:0) + H2O => laurate + sn-Glycero-3-phosphoethanolamine + H+ in the cytosol. Lysophospholipase L2 (2-acylglycerophosphoethanolamine, n-C12:0) (EC 3.1.1.5), encoded by SEEE3072_RS37120.
- 2-Acyl-sn-glycero-3-phosphoethanolamine (n-C14:0) + H2O => sn-Glycero-3-phosphoethanolamine + H+ + tetradecanoate (n-C14:0) in the cytosol. Lysophospholipase L2 (2-acylglycerophosphoethanolamine, n-C14:0) (EC 3.1.1.5), encoded by SEEE3072_RS37120.
- 2-Acyl-sn-glycero-3-phosphoethanolamine (n-C14:1) + H2O => sn-Glycero-3-phosphoethanolamine + H+ + tetradecenoate (n-C14:1) in the cytosol. Lysophospholipase L2 (2-acylglycerophosphoethanolamine, n-C14:1) (EC 3.1.1.5), encoded by SEEE3072_RS37120.
- 2-Acyl-sn-glycero-3-phosphoethanolamine (n-C16:0) + H2O => sn-Glycero-3-phosphoethanolamine + H+ + Hexadecanoate (n-C16:0) in the cytosol. Lysophospholipase L2 (2-acylglycerophosphoethanolamine, n-C16:0) (EC 3.1.1.5), encoded by SEEE3072_RS37120.
- 2-Acyl-sn-glycero-3-phosphoethanolamine (n-C16:1) + H2O => sn-Glycero-3-phosphoethanolamine + H+ + Hexadecenoate (n-C16:1) in the cytosol. Lysophospholipase L2 (2-acylglycerophosphoethanolamine, n-C16:1) (EC 3.1.1.5), encoded by SEEE3072_RS37120.
- 2-Acyl-sn-glycero-3-phosphoethanolamine (n-C18:0) + H2O => sn-Glycero-3-phosphoethanolamine + H+ + octadecanoate (n-C18:0) in the cytosol. Lysophospholipase L2 (2-acylglycerophosphoethanolamine, n-C18:0) (EC 3.1.1.5), encoded by SEEE3072_RS37120.
- 2-Acyl-sn-glycero-3-phosphoethanolamine (n-C18:1) + H2O => sn-Glycero-3-phosphoethanolamine + H+ + octadecenoate (n-C18:1) in the cytosol. Lysophospholipase L2 (2-acylglycerophosphoethanolamine, n-C18:1) (EC 3.1.1.5), encoded by SEEE3072_RS37120.
- 2-Acyl-sn-glycero-3-phosphoglycerol (n-C12:0) + H2O => laurate + Glycerophosphoglycerol + H+ in the cytosol. Lysophospholipase L2 (2-acylglycerophosphoglycerol, n-C12:0) (EC 3.1.1.5), encoded by SEEE3072_RS37120.
- 2-Acyl-sn-glycero-3-phosphoglycerol (n-C14:0) + H2O => Glycerophosphoglycerol + H+ + tetradecanoate (n-C14:0) in the cytosol. Lysophospholipase L2 (2-acylglycerophosphoglycerol, n-C14:0) (EC 3.1.1.5), encoded by SEEE3072_RS37120.
- 2-Acyl-sn-glycero-3-phosphoglycerol (n-C14:1) + H2O => Glycerophosphoglycerol + H+ + tetradecenoate (n-C14:1) in the cytosol. Lysophospholipase L2 (2-acylglycerophosphoglycerol, n-C14:1) (EC 3.1.1.5), encoded by SEEE3072_RS37120.
- 2-Acyl-sn-glycero-3-phosphoglycerol (n-C16:0) + H2O => Glycerophosphoglycerol + H+ + Hexadecanoate (n-C16:0) in the cytosol. Lysophospholipase L2 (2-acylglycerophosphoglycerol, n-C16:0) (EC 3.1.1.5), encoded by SEEE3072_RS37120.
- 2-Acyl-sn-glycero-3-phosphoglycerol (n-C16:1) + H2O => Glycerophosphoglycerol + H+ + Hexadecenoate (n-C16:1) in the cytosol. Lysophospholipase L2 (2-acylglycerophosphoglycerol, n-C16:1) (EC 3.1.1.5), encoded by SEEE3072_RS37120.
- 2-Acyl-sn-glycero-3-phosphoglycerol (n-C18:0) + H2O => Glycerophosphoglycerol + H+ + octadecanoate (n-C18:0) in the cytosol. Lysophospholipase L2 (2-acylglycerophosphoglycerol, n-C18:0) (EC 3.1.1.5), encoded by SEEE3072_RS37120.
- 2-Acyl-sn-glycero-3-phosphoglycerol (n-C18:1) + H2O => Glycerophosphoglycerol + H+ + octadecenoate (n-C18:1) in the cytosol. Lysophospholipase L2 (2-acylglycerophosphoglycerol, n-C18:1) (EC 3.1.1.5), encoded by SEEE3072_RS37120.